One subsystem of 412418.11 (emmamglass/Bacterial_Pathogens_GENRE_Database), a genome-scale metabolic model of Borrelia recurrentis A1: 4 reactions and 3 genes.
The model file names no subsystems; reactions are grouped by the subsystem or pathway that their identifiers have in BiGG, VMH, KEGG or MetaCyc, so a group may be only a fragment of its pathway.
Identifiers like bre:BRE_605 are KEGG genes, often of other species, which seem to stand in for this genome's matching genes.

reaction | equation | compartment | EC | gene rule | PMID
5,10-Methylenetetrahydrofolate:glycine hydroxymethyltransferase | L-Serine + Tetrahydrofolate <=> H2O + Glycine + 5-10-Methylenetetrahydrofolate | cytosol | 2.1.2.1 | bre:BRE_605 | -
Aspartate-Semialdehyde Dehydrogenase | 4-Phospho-L-aspartate + NADPH + H+ <=> L-Aspartate4-semialdehyde + NADP + Phosphate | cytosol | 1.2.1.11 | kci:CKCE_0405 | -
Creatine amidinohydrolase | Creatine + H2O => Urea + Sarcosine | cytosol | 3.5.3.3 | rsq:Rsph17025_2498 | -
BADH | H2O + NAD + Betaine aldehyde <=> BET + NADH + 2 H+ | cytosol | 1.2.1.8 | - | -

Genes: bre:BRE_605, kci:CKCE_0405, rsq:Rsph17025_2498

Subsystem: Glycine, serine and threonine metabolism